A KEGG organism pathway
Organism: Enterobacter kobei DSM 13645 (Prokaryotes > Bacteria > Enterobacteria > Enterobacter)
Derived from the reference map by orthology, which does not show that the pathway is active here.
Only part of this genome's gene assignments is listed here.

[Reactions]
* 2,5-Dichloro-carboxymethylenebut-2-en-4-olide => 2,5-Dichloro-4-oxohex-2-enedioate. 2,5-Dichloro-carboxymethylenebut-2-en-4-olide + H2O <=> 2,5-Dichloro-4-oxohex-2-enedioate (R06835, EC 3.1.1.45). Catalysed by carboxymethylenebutenolidase: BFV64_22480.
* cis-2-Chloro-4-carboxymethylenebut-2-en-1,4-olide => 2-Chloromaleylacetate. cis-2-Chloro-4-carboxymethylenebut-2-en-1,4-olide + H2O <=> 2-Chloromaleylacetate (R05511, EC 3.1.1.45). Catalysed by carboxymethylenebutenolidase: BFV64_22480.
* trans-4-Carboxymethylenebut-2-en-4-olide => 2-Maleylacetate. trans-4-Carboxymethylenebut-2-en-4-olide + H2O <=> 2-Maleylacetate (R06838, EC 3.1.1.45). Catalysed by carboxymethylenebutenolidase: BFV64_22480.
* cis-4-Carboxymethylenebut-2-en-4-olide => 2-Maleylacetate. cis-4-Carboxymethylenebut-2-en-4-olide + H2O <=> 2-Maleylacetate (R03893, EC 3.1.1.45). Catalysed by carboxymethylenebutenolidase: BFV64_22480.
* Protoanemonin => cis-Acetylacrylate. Protoanemonin + H2O <=> cis-Acetylacrylate (R05510, EC 3.1.1.45). Catalysed by carboxymethylenebutenolidase: BFV64_22480.
* 2,3,5-Trichlorodienelactone => 2,3,5-Trichloromaleylacetate. 2,3,5-Trichlorodienelactone + H2O <=> 2,3,5-Trichloromaleylacetate (R09136, EC 3.1.1.45). Catalysed by carboxymethylenebutenolidase: BFV64_22480.

The pathway described above: Chlorocyclohexane and chlorobenzene degradation - Enterobacter kobei DSM 13645
KEGG pathway ekb00361
Class: Metabolism > Xenobiotics biodegradation and metabolism
